VALINE, LEUCINE, AND ISOLEUCINE METABOLISM in an organism or community that the file does not name
Subsystem of AUG15_reduced_model_CF_WT_P4_Bio141 (LewisLabUCSD/iCHO3K), a genome-scale metabolic model of an organism or community that the file does not name. It holds 27 reactions and 39 genes.

reaction | equation | compartment | EC | gene rule | PMID
ILETA: isoleucine transaminase | 2-oxoglutarate + l-isoleucine <-> l-glutamate(1-) + (s)-3-methyl-2-oxopentanoate | cytosol | 2.6.1.42 | Bcat1 | -
LEUTA: leucine transaminase | 2-oxoglutarate + l-leucine <-> l-glutamate(1-) + 4-methyl-2-oxopentanoate | cytosol | 2.6.1.42, 2.6.1.6, 2.6.1.67 | Bcat1 | -
VALTA: valine transaminase | 2-oxoglutarate + l-valine <-> l-glutamate(1-) + 3-methyl-2-oxobutanoate | cytosol | 2.6.1.42, 2.6.1.6 | Bcat1 | -
OIVD1m: 2-oxoisovalerate dehydrogenase (acylating; 4-methyl-2-oxopentaoate), mitochondrial | CoA + NAD+ + 4-methyl-2-oxopentanoate -> NADH + co2 + isovaleryl-coa | mitochondrion | 1.2.1, 1.2.1.25 | (LOC100759869 and Bckdhb and Bckdha and Dld) or (Bckdha and Bckdhb and LOC100759869 and LOC100774281) | -
ACOAD8m: acyl-CoA dehydrogenase (isovaleryl-CoA), mitochondrial | FAD + isovaleryl-coa -> FADH2 + 3-methylbut-2-enoyl-coa | mitochondrion | 1.3.8.4, 1.3.8.7, 1.3.99.10 | Ivd | -
MCCCrm: methylcrotonoyl-CoA carboxylase, mitochondrial | atp c10h12n5o13p3 + bicarbonate + 3-methylbut-2-enoyl-coa -> H+ + adp c10h12n5o10p2 + phosphate + 3-methylglutaconyl-coa | mitochondrion | 6.4.1.4 | Mccc1 and Mccc2 | -
MGCHrm: methylglutaconyl-CoA hydratase (reversible), mitochondrial | h2o + 3-methylglutaconyl-coa <-> hydroxymethylglutaryl coa c27h39n7o20p3s | mitochondrion | 4.2.1.18 | Auh | -
r0655: 3-Methylbutanoyl Coenzyme A: (Acceptor) 2, 3-Oxidoreductase Valine, Leucine And Isoleucine Degradation | ubiquinone-10 + isovaleryl-coa <-> ubiquinol-10 + 3-methylbut-2-enoyl-coa | mitochondrion | - | Acadm or Ivd | -
OIVD2m: 2-oxoisovalerate dehydrogenase (acylating; 3-methyl-2-oxobutanoate), mitochondrial | CoA + NAD+ + 3-methyl-2-oxobutanoate -> NADH + co2 + isobutyryl-coa | mitochondrion | 1.2.1.25 | (LOC100759869 and Bckdhb and Bckdha and Dld) or (Bckdha and Bckdhb and LOC100759869 and LOC100774281) | -
r0560: 2-Methylpropanoyl Coenzyme A:Oxygen 2, 3-Oxidoreductase Valine, Leucine And Isoleucine Degradation | ubiquinone-10 + isobutyryl-coa -> ubiquinol-10 + 2-methylprop-2-enoyl-coa | mitochondrion | - | Acads | -
ECOAH12m: 3-hydroxyacyl-CoA dehydratase (3-hydroxyisobutyryl-CoA) (mitochondria) | h2o + 2-methylprop-2-enoyl-coa <-> (s)-3-hydroxyisobutyryl-coa | mitochondrion | 4.2.1.17 | Echs1 or (Hadha and Hadhb) or Ehhadh | -
3HBCOAHLm: 3-hydroxyisobutyryl-CoA hydrolase, mitochondrial | h2o + (s)-3-hydroxyisobutyryl-coa -> CoA + H+ + 3-hydroxy-2-methylpropanoate | mitochondrion | 3.1.2.4 | Hibch | -
HIBDm: 3-hydroxyisobutyrate dehydrogenase, mitochondrial | NAD+ + 3-hydroxy-2-methylpropanoate <-> H+ + NADH + 2-methyl-3-oxopropanoate | mitochondrion | 1.1.1.31 | Hibadh | -
MMTSADm: malonate-semialdehyde dehydrogenase (acetylating), mitochondrial | CoA + NAD+ + 2-methyl-3-oxopropanoate -> H+ + NADH + (r)-methylmalonyl-coa(5-) | mitochondrion | 1.2.1.18 | Aldh6a1 | -
MMEm: methylmalonyl-CoA epimerase/racemase | (r)-methylmalonyl-coa(5-) <-> (s)-methylmalonyl-coa(5-) | mitochondrion | 5.1.99.1 | Mcee | -
MMCDm: Methylmalonyl-CoA decarboxylase, mitochondrial | H+ + (s)-methylmalonyl-coa(5-) -> co2 + propanoyl-coa | mitochondrion | 4.1.1.41, 4.1.1.9 | Mlycd | -
ACACT10m: acetyl-CoA C-acetyltransferase, mitochondrial | CoA + 2-methyl-3-acetoacetyl-coa <-> acetyl-coa + propanoyl-coa | mitochondrion | 2.3.1.16, 2.3.1.9 | Acat1 | -
PPCOACm: Propionyl-CoA carboxylase, mitochondrial | atp c10h12n5o13p3 + bicarbonate + propanoyl-coa -> H+ + adp c10h12n5o10p2 + phosphate + (s)-methylmalonyl-coa(5-) | mitochondrion | 6.4.1.3 | Pccb and Pcca | -
r0571: (S)-Methylmalonyl-CoA hydrolase | h2o + (s)-methylmalonyl-coa(5-) -> CoA + H+ + methylmalonate | mitochondrion | 3.1.2.17 | Acsf3 or Acsf2 | -
r0643: (S)-Methylmalonate semialdehyde:NAD+ oxidoreductase, mitochondrial | h2o + NAD+ + 2-methyl-3-oxopropanoate <-> 2 H+ + NADH + methylmalonate | mitochondrion | 1.2.1.3 | Aldh7a1 or Aldh2 or LOC100757658 or Aldh9a1 or Aldh1b1 | -
MMMm: methylmalonyl-CoA mutase | (r)-methylmalonyl-coa(5-) <-> succinyl-coa | mitochondrion | 5.4.99.2 | Mmut | -
OCOAT1m: 3-oxoacid CoA-transferase | succinyl-coa + acetoacetate <-> succinate + acetoacetyl-coa | mitochondrion | 2.8.3.5 | Oxct1 or LOC100771204 or LOC100772647 or LOC113833845 | -
r0669: (S)-3-Hydroxyisobutyryl Coenzyme A Hydro-Lyase Valine, Leucine And Isoleucine Degradation | h2o + 2-methylprop-2-enoyl-coa -> 3-hydroxyisobutyryl coenzyme a | mitochondrion | - | Hadha and Ehhadh and Echs1 | -
OIVD3m: 2-oxoisovalerate dehydrogenase (acylating; 3-methyl-2-oxopentanoate), mitochondrial | CoA + NAD+ + (s)-3-methyl-2-oxopentanoate -> NADH + co2 + 2-methylbutanoyl-coa | mitochondrion | 1.2.1, 1.2.1.25 | (LOC100759869 and Bckdhb and Bckdha and Dld) or (Bckdha and Bckdhb and LOC100759869 and LOC100774281) | -
ACOAD10m: acyl-CoA dehydrogenase (2-methylbutanoyl-CoA), mitochondrial | FAD + 2-methylbutanoyl-coa -> FADH2 + trans-2-methylbut-2-enoyl-coa | mitochondrion | 1.3.99.3 | Acadsb | -
ECOAH9m: 2-Methylprop-2-enoyl-CoA (2-Methylbut-2-enoyl-CoA), mitochondrial | h2o + trans-2-methylbut-2-enoyl-coa <-> (s)-3-hydroxy-2-methylbutyryl-coa | mitochondrion | 4.2.1.17 | Echs1 or (Hadha and Hadhb) or Ehhadh | -
HACD9m: 3-hydroxyacyl-CoA dehydrogenase (2-Methylacetoacetyl-CoA), mitochondrial | NAD+ + (s)-3-hydroxy-2-methylbutyryl-coa <-> H+ + NADH + 2-methyl-3-acetoacetyl-coa | mitochondrion | 1.1.1.178, 1.1.1.35 | Hsd17b10 or Ehhadh or Hadh | -